ethylene glycol degradation in an organism or community that the file does not name
Subsystem of protein (wtscott31/megasphaera-mjr8396c-gem), a genome-scale metabolic model of an organism or community that the file does not name. It holds 4 reactions and 1 gene.

1. 1,2-Ethanediol:NAD+ oxidoreductase, EC 1.1.1.77
   NAD + 1,2-Ethanediol <-> H+ + NADH + Glycolaldehyde  (cytosol)
   Genes: WP_003808254.1

2. Propane-1,2-diol:NAD+ oxidoreductase, EC 1.1.1.77
   NAD + 1,2-Propanediol <-> H+ + NADH + L-Lactaldehyde  (cytosol)
   Genes: WP_003808254.1

3. (S)-Propane-1,2-diol:NAD+ oxidoreductase, EC 1.1.1.77
   NAD + (2S)-propane-1,2-diol <-> H+ + NADH + L-Lactaldehyde  (cytosol)
   Genes: WP_003808254.1

4. (R)-Propane-1,2-diol:NAD+ oxidoreductase, EC 1.1.1.77
   NAD + (R)-1,2-Propanediol <-> H+ + NADH + D-Lactaldehyde  (cytosol)
   Genes: WP_003808254.1